AGORA2 Streptococcus parauberis NCFD 2020: Glycolysis/gluconeogenesis
Organism: Streptococcus parauberis NCFD 2020
33 reactions and 44 genes.

- H2O + Salicin 6-phosphate -> 2-(Hydroxymethyl)phenol + D-Glucose 6-phosphate in the cytosol. 6-phospho-beta-glucosidase (EC 3.2.1.86), encoded by SPB_RS02305 or SPB_RS02325 or SPB_RS06180 or SPB_RS02705 or SPB_RS02435 or SPB_RS02160 or ascB or SPB_RS02290 or SPB_RS02290 or SPB_RS06580 or SPB_RS02325 or SPB_RS02705 or SPB_RS00315 or SPB_RS02435 or SPB_RS06640 or SPB_RS02305 or SPB_RS02580 or ascB or SPB_RS00315 or SPB_RS06640 or SPB_RS02160 or SPB_RS02580. MetaNetX MNXR68225.
- D-Glucose 6-phosphate <-> beta-D-glucose 6-phosphate in the cytosol. alpha-D-Glucose 6-phosphate ketol-isomerase (EC 5.3.1.9), encoded by SPB_RS10715 or SPB_RS10715. MetaNetX MNXR69084.
- beta-D-glucose 6-phosphate <-> D-Fructose 6-phosphate in the cytosol. beta-D-Glucose 6-phosphate ketol-isomerase (EC 5.3.1.9), encoded by SPB_RS10715 or SPB_RS10715. MetaNetX MNXR82946.
- ATP + D-Fructose 6-phosphate -> ADP + D-Fructose 1,6-bisphosphate + H+ in the cytosol. Phosphofructokinase (EC 2.7.1.11), encoded by 873447.3.659_22.peg. MetaNetX MNXR102507.
- D-Fructose 1,6-bisphosphate <-> Dihydroxyacetone phosphate + Glyceraldehyde 3-phosphate in the cytosol. Fructose-Bisphosphate Aldolase (EC 4.1.2.13), encoded by 873447.3.1581_5.peg. Rhea 14732; KEGG R01068; MetaNetX MNXR99459.
- Dihydroxyacetone phosphate <-> Glyceraldehyde 3-phosphate in the cytosol. Triose-Phosphate Isomerase (EC 5.3.1.1), encoded by 873447.3.154_45.peg. KEGG R01015; MetaNetX MNXR104918.
- Glyceraldehyde 3-phosphate + H2O + NADP+ -> 3-Phospho-D-glycerate + 2 H+ + NADPH in the cytosol. glyceraldehyde-3-phosphate dehydrogenase (NADP+) irreversible, encoded by SPB_RS04460.
- 3-Phospho-D-glycerate + ATP <-> 3-Phospho-D-glyceroyl phosphate + ADP in the cytosol. Phosphoglycerate Kinase (EC 2.7.2.3), encoded by 873447.3.1369_30.peg. Rhea 14804; KEGG R01512; MetaNetX MNXR102538.
- Glyceraldehyde 3-phosphate + NAD+ + phosphate <-> 3-Phospho-D-glyceroyl phosphate + H+ + NADH in the cytosol. Glyceraldehyde-3-Phosphate Dehydrogenase (EC 1.2.1.12, 1.2.1.59), encoded by 873447.3.1370_11.peg. Rhea 10303; KEGG R01061; MetaNetX MNXR100040.
- Glyceraldehyde 3-phosphate + NADP+ + phosphate <-> 3-Phospho-D-glyceroyl phosphate + H+ + NADPH in the cytosol. D-Glyceraldehyde-3-phosphate:NADP+ oxidoreductase(phosphorylating) (EC 1.2.1.13, 1.2.1.59), encoded by 873447.3.906_12.peg. MetaNetX MNXR50925.
- D-Glycerate 2-phosphate <-> 3-Phospho-D-glycerate in the cytosol. Phosphoglycerate Mutase (EC 5.4.2.1, 5.4.2.11, 5.4.2.12), encoded by 873447.3.953_33.peg. Rhea 15904; KEGG R01518; MetaNetX MNXR102547.
- D-Fructose 1,6-bisphosphate + H2O -> D-Fructose 6-phosphate + phosphate in the cytosol. Fructose-Bisphosphatase (EC 3.1.3.11), encoded by 873447.3.165_9.peg. MetaNetX MNXR99465.
- D-Glucose 6-phosphate <-> D-Fructose 6-phosphate in the cytosol. Glucose-6-Phosphate Isomerase (EC 5.3.1.9), encoded by 873447.3.2116_27.peg. MetaNetX MNXR102535.
- beta D-Glucose 1-phosphate <-> beta-D-glucose 6-phosphate in the cytosol. phosphoglucomutase (EC 5.4.2.2), encoded by SPB_RS00805 or SPB_RS00805. MetaNetX MNXR6562.
- D-Glucose 1-phosphate <-> D-Glucose 6-phosphate in the cytosol. Phosphoglucomutase (EC 5.4.2.2, 5.4.2.5, 5.4.2.8), encoded by (SPB_RS02965 or SPB_RS02965) or SPB_RS00805. KEGG R08639; MetaNetX MNXR102548.
- H2O + Salicin 6-phosphate -> 2-(Hydroxymethyl)phenol + beta-D-glucose 6-phosphate in the cytosol. Salicin 6 phosphate glucohydrolase (EC 3.2.1.86), encoded by (SPB_RS02305 or SPB_RS02580 or SPB_RS06640 or ascB or SPB_RS00315 or SPB_RS02705 or SPB_RS02435 or SPB_RS00315 or SPB_RS02580 or SPB_RS02160 or SPB_RS06640 or SPB_RS02160 or ascB or SPB_RS02305 or SPB_RS06180 or SPB_RS02705 or SPB_RS02435 or SPB_RS02325 or SPB_RS02290 or SPB_RS06580 or SPB_RS02325 or SPB_RS02290) or (SPB_RS02580 or SPB_RS02305 or SPB_RS06640 or ascB or SPB_RS00315 or SPB_RS02705 or SPB_RS02435 or SPB_RS00315 or SPB_RS02580 or SPB_RS02160 or SPB_RS06640 or SPB_RS02160 or ascB or SPB_RS02305 or SPB_RS02705 or SPB_RS06180 or SPB_RS02435 or SPB_RS02325 or SPB_RS02290 or SPB_RS02325 or SPB_RS06580 or SPB_RS02290). MetaNetX MNXR54928.
- Arbutin 6-phosphate + H2O -> D-Glucose 6-phosphate + Hydroquinone in the cytosol. Arbutin 6-phosphate glucohydrolase (EC 3.2.1.86), encoded by SPB_RS02290 or SPB_RS02325 or SPB_RS06580 or SPB_RS02290 or SPB_RS02160 or ascB or SPB_RS02305 or SPB_RS02435 or SPB_RS06180 or SPB_RS02705 or SPB_RS02325 or SPB_RS02580 or SPB_RS02160 or SPB_RS06640 or SPB_RS02305 or SPB_RS02580 or SPB_RS06640 or ascB or SPB_RS00315 or SPB_RS02705 or SPB_RS02435 or SPB_RS00315. MetaNetX MNXR80352.
- Arbutin 6-phosphate + H2O -> beta-D-glucose 6-phosphate + Hydroquinone in the cytosol. Arbutin 6-phosphate glucohydrolase (EC 3.2.1.86), encoded by (SPB_RS02580 or SPB_RS02305 or SPB_RS06640 or SPB_RS00315 or ascB or SPB_RS02705 or SPB_RS02435 or SPB_RS00315 or SPB_RS02580 or SPB_RS02160 or SPB_RS06640 or SPB_RS02160 or ascB or SPB_RS02305 or SPB_RS06180 or SPB_RS02435 or SPB_RS02705 or SPB_RS02325 or SPB_RS02290 or SPB_RS02325 or SPB_RS06580 or SPB_RS02290) or (SPB_RS00315 or ascB or SPB_RS02305 or SPB_RS02580 or SPB_RS06640 or SPB_RS02435 or SPB_RS00315 or SPB_RS02705 or SPB_RS02580 or SPB_RS02160 or SPB_RS06640 or ascB or SPB_RS02160 or SPB_RS06180 or SPB_RS02705 or SPB_RS02435 or SPB_RS02325 or SPB_RS02305 or SPB_RS02325 or SPB_RS06580 or SPB_RS02290 or SPB_RS02290). MetaNetX MNXR79708.
- Acetate + ATP + CoA -> Acetyl-CoA + AMP + Diphosphate in the cytosol. Acetyl Coenzyme A Synthetase (EC 6.2.1.1), no gene assigned. Rhea 23179; KEGG R00235; MetaNetX MNXR95413.
- S-Acetyldihydrolipoamide + CoA <-> Acetyl-CoA + dihydrolipoamide in the cytosol. pyruvate dehydrogenase (dihydrolipoamide) reversible (EC 2.3.1.12), encoded by SPB_RS03945. MetaNetX MNXR55828.
- dihydrolipoamide + NAD+ -> H+ + lipoamide + NADH in the cytosol. pyruvate dehydrogenase (dihydrolipoamide dehydrogenase) (EC 1.8.1.4), encoded by lpdA or lpdA. MetaNetX MNXR55548.
- alpha-D-Hexose 1-phosphate <-> alpha-D-Hexose 6-phosphate in the cytosol. alpha-D-Hexose 1-phosphate 1,6-phosphomutase, encoded by SPB_RS00805.
- Ethanol + NAD+ <-> Acetaldehyde + H+ + NADH in the cytosol. alcohol dehydrogenase (ethanol) (EC 1.1.1.1, 1.1.1.71), encoded by (adhE or SPB_RS03820 or SPB_RS09190) or (SPB_RS09190 or adhE or SPB_RS03820). Rhea 25293; KEGG R00754; MetaNetX MNXR95725.
- 6-Phospho-beta-D-glucosyl-(1,4)-D-glucose + H2O -> D-Glucose 6-phosphate + D-glucose in the cytosol. 6-phospho-beta-glucosidase (EC 3.2.1.86), encoded by (ascB or SPB_RS00315 or SPB_RS06640 or SPB_RS02305 or SPB_RS02580 or SPB_RS00315 or SPB_RS02435 or SPB_RS02705 or SPB_RS02160 or SPB_RS02580 or SPB_RS06640 or ascB or SPB_RS02160 or SPB_RS02325 or SPB_RS06180 or SPB_RS02435 or SPB_RS02705 or SPB_RS02305 or SPB_RS02325 or SPB_RS06580 or SPB_RS02290 or SPB_RS02290) or (SPB_RS02290 or SPB_RS02325 or SPB_RS06580 or SPB_RS02290 or SPB_RS02160 or ascB or SPB_RS02305 or SPB_RS02325 or SPB_RS02435 or SPB_RS06180 or SPB_RS02705 or SPB_RS02160 or SPB_RS02580 or SPB_RS06640 or SPB_RS06640 or SPB_RS02580 or SPB_RS02305 or SPB_RS00315 or ascB or SPB_RS02705 or SPB_RS00315 or SPB_RS02435). MetaNetX MNXR93692.
- ATP + D-glucose -> ADP + D-Glucose 6-phosphate + H+ in the cytosol. Hexokinase (D-Glucose:ATP) (EC 2.7.1.1, 2.7.1.2), encoded by SPB_RS04870 or SPB_RS04870. Rhea 17828; KEGG R00299; MetaNetX MNXR100612.
- D-Glycerate 2-phosphate <-> H2O + Phosphoenolpyruvate in the cytosol. Enolase (EC 4.2.1.11), encoded by 873447.3.209_3.peg. Rhea 10167; KEGG R00658; MetaNetX MNXR97932.
- ADP + H+ + Phosphoenolpyruvate -> ATP + Pyruvate in the cytosol. Pyruvate Kinase (EC 2.7.1.40), encoded by 873447.3.658_36.peg. Rhea 18160; KEGG R00200; MetaNetX MNXR103371.
- L-lactate + NAD+ <-> H+ + NADH + Pyruvate in the cytosol. L-Lactate Dehydrogenase (EC 1.1.1.27), encoded by (SPB_RS02515 or SPB_RS02515) or (SPB_RS02515 or SPB_RS02515). Rhea 23447; KEGG R00703; MetaNetX MNXR101040.
- ATP + phosphate + Pyruvate -> AMP + H+ + Phosphoenolpyruvate + Diphosphate in the cytosol. Pyruvate,phosphate dikinase. (EC 2.7.9.1), encoded by ppdK or ppdK. MetaNetX MNXR4389.
- ATP + D-Fructose 1-phosphate -> ADP + D-Fructose 1,6-bisphosphate + H+ in the cytosol. fructose-1-phosphate kinase (EC 2.7.1.56), encoded by ((SPB_RS02100 or pfkB or SPB_RS00895 or SPB_RS00895 or SPB_RS02100) and (pfkB or pfkB or pfkB or pfkB)) or (SPB_RS08425 or SPB_RS08425). MetaNetX MNXR2301.
- ATP + D-Glucose 1-phosphate + H+ -> ADP alpha-D-glucoside(2-) + Diphosphate in the cytosol. glucose-1-phosphate adenylyltransferase (EC 2.7.7.27), encoded by glgD and (SPB_RS01165 or SPB_RS01165). MetaNetX MNXR33815.
- ATP + beta D-glucose -> ADP + beta-D-glucose 6-phosphate + H+ in the cytosol. ATPD-glucose 6-phosphotransferase (EC 2.7.1.1), encoded by SPB_RS04870 or SPB_RS04870. MetaNetX MNXR5673.
- ATP + D-Tagatose 6-phosphate -> ADP + H+ + D-Tagatose 1,6-biphosphate in the cytosol. Phosphofructokinase (EC 2.7.1.11), encoded by ((SPB_RS02100 or SPB_RS00895 or SPB_RS00895 or SPB_RS02100 or pfkB) and (pfkB or pfkB or pfkB or pfkB)) or (pfkA or pfkA) or SPB_RS08995 or ispE or (SPB_RS08425 or SPB_RS08425). MetaNetX MNXR4173.